One subsystem of 626523.3 (emmamglass/ProbioticsAndWomensHealth), a genome-scale metabolic model of Shuttleworthella satelles DSM 14600: 35 reactions and 13 genes.
The model file names no subsystems; reactions are grouped by the subsystem or pathway that their identifiers have in BiGG, VMH, KEGG or MetaCyc, so a group may be only a fragment of its pathway.
The model names genes by KEGG entries, such as rho:RHOM_02545. These are probably homologs, not this organism's own genes.

reaction | equation | compartment | EC | gene rule | PMID
Fatty-Acyl-Acp Hydrolase (N-C8:0) | Octanoyl-ACP + H2O ⇌ octanoate + ACP + H+ | cytosol | 3.1.2.-, 3.1.2.14 | rho:RHOM_02545 | -
Fatty-Acyl-Acp Hydrolase (N-C10:0) | Decanoyl-ACP + H2O ⇌ Decanoate + H+ + ACP | cytosol | 3.1.2.-, 3.1.2.14 | rho:RHOM_02545 | -
3.1.2.21-RXN | Dodecanoyl-ACP + H2O ⇌ ddca + H+ + ACP | cytosol | 3.1.2.14, 3.1.2.21 | rho:RHOM_02545 | -
FabD | Malonyl-CoA + H+ + ACP ⇌ Malonyl-acyl-carrierprotein- + CoA | cytosol | 2.3.1.39, 2.3.1.85, 2.3.1.86 | ruk:A4V00_08735 | -
3-oxo-hexanoyl-[acyl-carrier protein] synthase | Butyryl-ACP + Malonyl-acyl-carrierprotein- ⇌ 3-Oxohexanoyl-[acp] + CO2 + ACP | cytosol | 2.3.1.179, 2.3.1.180, 2.3.1.41 | shi:Shel_01080 | -
3-Hydroxyhexanoyl-[Acyl-Carrier Protein] Reductase | NADP + D-3-Hydroxyhexanoyl-[acp] ⇌ NADPH + 3-Oxohexanoyl-[acp] | cytosol | 1.1.1.100, 2.3.1.85, 2.3.1.86 | shi:Shel_01070 or bfi:CIY_04030 | -
3-oxoacyl-[acyl-carrier-protein] synthase | Myristoyl-ACP + Malonyl-acyl-carrierprotein- ⇌ 3-oxohexadecanoyl-acp + CO2 + ACP | cytosol | 2.3.1.179, 2.3.1.180, 2.3.1.41 | shi:Shel_01080 | -
(3R)-3-Hydroxypalmitoyl-[acyl-carrier-protein]:NADP+ oxidoreductase | NADP + 2 H+ + R-3-hydroxypalmitoyl-acyl-carrierprotein- ⇌ NADPH + 3-oxohexadecanoyl-acp | cytosol | 1.1.1.100, 2.3.1.85, 2.3.1.86 | shi:Shel_01070 or bfi:CIY_04030 | -
3-oxo-decanoyl-[acyl-carrier protein] synthase | Octanoyl-ACP + Malonyl-acyl-carrierprotein- ⇌ 3-oxodecanoyl-acp + CO2 + ACP | cytosol | 2.3.1.179, 2.3.1.180, 2.3.1.41 | shi:Shel_01080 | -
(3R)-3-Hydroxydecanoyl-[acyl-carrier-protein]:NADP+ oxidoreductase | NADP + (R)-3-Hydroxydecanoyl-[acyl-carrier protein] ⇌ NADPH + H+ + 3-oxodecanoyl-acp | cytosol | 1.1.1.100, 2.3.1.85, 2.3.1.86 | shi:Shel_01070 or bfi:CIY_04030 | -
Beta-Ketoacyl-Acp Synthetase | Dodecanoyl-ACP + Malonyl-acyl-carrierprotein- ⇌ 3-oxotetradecanoyl-acp + CO2 + ACP | cytosol | 2.3.1.179, 2.3.1.180, 2.3.1.41 | shi:Shel_01080 | -
3-Oxo-Meristoyl-[Acyl-Carrier Protein] Reductase | NADP + HMA ⇌ NADPH + 3-oxotetradecanoyl-acp | cytosol | 1.1.1.100, 2.3.1.85, 2.3.1.86 | shi:Shel_01070 or bfi:CIY_04030 | -
3-oxo-octanoyl-[acyl-carrier protein] synthase | Hexanoyl-ACP + H+ + Malonyl-acyl-carrierprotein- ⇌ 3-oxooctanoyl-acp + CO2 + ACP | cytosol | 2.3.1.179, 2.3.1.180, 2.3.1.41 | shi:Shel_01080 | -
(3R)-3-Hydroxyoctanoyl-[acyl-carrier-protein]:NADP+ oxidoreductase | NADP + (R)-3-Hydroxyoctanoyl-[acyl-carrier protein] ⇌ NADPH + H+ + 3-oxooctanoyl-acp | cytosol | 1.1.1.100, 2.3.1.85, 2.3.1.86 | shi:Shel_01070 or bfi:CIY_04030 | -
Acetoacetyl-[Acyl-Carrier Protein] Synthase | Acetyl-ACP + Malonyl-acyl-carrierprotein- ⇌ Acetoacetyl-ACP + CO2 + ACP | cytosol | 2.3.1.179, 2.3.1.180, 2.3.1.41 | shi:Shel_01080 | -
(3R)-3-Hydroxybutanoyl-[acyl-carrier protein]:NADP+ oxidoreductase | NADP + (R)-3-Hydroxybutanoyl-[acyl-carrier protein] ⇌ NADPH + Acetoacetyl-ACP | cytosol | 1.1.1.100, 2.3.1.85, 2.3.1.86 | shi:Shel_01070 or bfi:CIY_04030 | -
3-oxo-dodecanoyl-[acyl-carrier protein] synthase | Decanoyl-ACP + Malonyl-acyl-carrierprotein- ⇌ 3-oxododecanoyl-acp + CO2 + ACP | cytosol | 2.3.1.179, 2.3.1.180, 2.3.1.41 | shi:Shel_01080 | -
3-Oxo-Dodecanoyl-[Acyl-Carrier Protein] Reductase | NADP + D-3-Hydroxydodecanoyl-[acp] ⇌ NADPH + 3-oxododecanoyl-acp | cytosol | 1.1.1.100, 2.3.1.85, 2.3.1.86 | shi:Shel_01070 or bfi:CIY_04030 | -
3-Oxoacyl-[Acyl-Carrier-Protein] Synthase Homolog | hexadecanoyl-acp + H+ + Malonyl-acyl-carrierprotein- ⇌ 3-Oxostearoyl-[acp] + CO2 + ACP | cytosol | 2.3.1.-, 2.3.1.179, 2.3.1.41 | shi:Shel_01080 | -
Acyl-Coenzyme A Ligase | Palmitate + ATP + CoA → Palmitoyl-CoA + PPi + AMP + H+ | cytosol | 6.2.1.3 | ipo:Ilyop_2170 or bgm:CAL15_20670 | -
Fatty-Acid Synthase | (R)-3-Hydroxyoctanoyl-[acyl-carrier protein] ⇌ (2E)-Octenoyl-[acp] + H2O | cytosol | 2.3.1.85, 2.3.1.86, 4.2.1.58 | ruk:A4V00_08755 | -
Trans Oct-2-Enoyl-[Acp] Reductase | NAD + Octanoyl-ACP ⇌ NADH + H+ + (2E)-Octenoyl-[acp] | cytosol | 1.3.1.9, 2.3.1.86 | shi:Shel_01050 | -
Fatty-Acid Synthase | D-3-Hydroxyhexanoyl-[acp] ⇌ (2E)-Hexenoyl-[acp] + H2O | cytosol | 2.3.1.85, 2.3.1.86, 4.2.1.58 | ruk:A4V00_08755 | -
Trans Hex-2-Enoyl-[Acp]-Reductase | NAD + Hexanoyl-ACP ⇌ NADH + H+ + (2E)-Hexenoyl-[acp] | cytosol | 1.3.1.9, 2.3.1.86 | shi:Shel_01050 | -
Fatty-Acid Synthase | (R)-3-Hydroxydecanoyl-[acyl-carrier protein] ⇌ (2E)-Decenoyl-[acp] + H2O + H+ | cytosol | 2.3.1.85, 2.3.1.86, 4.2.1.58 | ruk:A4V00_08755 | -
2enoyl-acp reductase (c10:0) | NAD + Decanoyl-ACP ⇌ NADH + 2 H+ + (2E)-Decenoyl-[acp] | cytosol | 1.3.1.9, 2.3.1.86 | shi:Shel_01050 | -
Crotonoyl-[Acyl-Carrier-Protein] Hydratase | (R)-3-Hydroxybutanoyl-[acyl-carrier protein] ⇌ But-2-enoyl-[acyl-carrier protein] + H2O | cytosol | 4.2.1.58 | ruk:A4V00_08755 | -
2enoyl-acp reductase (c4:0) | NAD + Butyryl-ACP ⇌ NADH + 2 H+ + But-2-enoyl-[acyl-carrier protein] | cytosol | 1.3.1.9, 2.3.1.86 | shi:Shel_01050 | -
Fatty-Acid Synthase | D-3-Hydroxydodecanoyl-[acp] ⇌ (2E)-Dodecenoyl-[acp] + H2O | cytosol | 2.3.1.85, 2.3.1.86, 4.2.1.58 | ruk:A4V00_08755 | -
Trans Dodec-2-Enoyl-[Acp] Reductase | NAD + Dodecanoyl-ACP ⇌ NADH + 2 H+ + (2E)-Dodecenoyl-[acp] | cytosol | 1.3.1.9, 2.3.1.86 | shi:Shel_01050 | -
Fatty-Acid Synthase | HMA ⇌ (2E)-Tetradecenoyl-[acp] + H2O | cytosol | 2.3.1.85, 2.3.1.86, 4.2.1.59 | ruk:A4V00_08755 | -
C-acyltransferase(decarboxylating, oxoacyl- and enoyl-reducing) | NAD + Myristoyl-ACP ⇌ NADH + 2 H+ + (2E)-Tetradecenoyl-[acp] | cytosol | 1.3.1.9, 2.3.1.86 | shi:Shel_01050 | -
Fatty-Acid Synthase | R-3-hydroxypalmitoyl-acyl-carrierprotein- + 2 H+ ⇌ (2E)-Hexadecenoyl-[acp] + H2O | cytosol | 2.3.1.85, 2.3.1.86, 4.2.1.61 | ruk:A4V00_08755 | -
2enoyl-acp reductase (c16:0) | NAD + hexadecanoyl-acp ⇌ NADH + H+ + (2E)-Hexadecenoyl-[acp] | cytosol | 1.3.1.9, 2.3.1.86 | shi:Shel_01050 | -
ACCOACr | ATP + Acetyl-CoA + H2CO3 → ADP + Phosphate + H+ + Malonyl-CoA | cytosol | 6.4.1.2 | shi:Shel_01110 or shi:Shel_01090 or shi:Shel_01130 or shi:Shel_01120 | -

Subsystem: Fatty acid biosynthesis